Valine, leucine and isoleucine degradation in Lactobacillus gasseri
Subsystem of Lactobacillus gasseri SV-16A-US (Tjmoutinho/Lactobacillus), a genome-scale metabolic model of Lactobacillus gasseri. It holds 3 reactions and 1 gene.
The model file names no subsystems; reactions are grouped by the subsystem or pathway that their identifiers have in BiGG, VMH, KEGG or MetaCyc, so a group may be only a fragment of its pathway.

1. acetyl-CoA:propanoyl-CoA 2-C-acetyltransferase, EC 2.3.1.16, 2.3.1.9
   Acetyl-CoA + Propionyl-CoA <-> CoA + 2-Methylacetoacetyl-CoA  (cytosol)
   Genes: 575604_._3_._peg_._878

2. L-leucine:NAD+ oxidoreductase(deaminating), EC 1.4.1.9
   H2O + NAD + L-Leucine -> NADH + NH3 + H+ + 4MOP  (cytosol)

3. L-Leucine:2-oxoglutarate aminotransferase, EC 2.6.1.42, 2.6.1.6, 2.6.1.67
   2-Oxoglutarate + L-Leucine -> L-Glutamate + 4MOP  (cytosol)